Cardiolipin Biosynthesis CL(i-13:0/16:0/a-21:0/i-22:0) (SMP0315480)

Organism: Mus musculus
Category: Metabolite Pathway / Metabolic

Summary:
Cardiolipin (CL) is an important component of the inner mitochondrial membrane where it constitutes about 20% of the total lipid composition. It is essential for the optimal function of numerous enzymes that are involved in mitochondrial energy metabolism (Wikipedia). Cardiolipin biosynthesis occurs mainly in the mitochondria, but there also exists an alternative synthesis route for CDP-diacylglycerol that takes place in the endoplasmic reticulum. This second route may supplement this pathway. All membrane-localized enzymes are coloured dark green in the image. First, dihydroxyacetone phosphate (or glycerone phosphate) from glycolysis is used by the cytosolic enzyme glycerol-3-phosphate dehydrogenase [NAD(+)] to synthesize sn-glycerol 3-phosphate. Second, the mitochondrial outer membrane enzyme glycerol-3-phosphate acyltransferase esterifies an acyl-group to the sn-1 position of sn-glycerol 3-phosphate to form 1-acyl-sn-glycerol 3-phosphate (lysophosphatidic acid or LPA). Third, the enzyme 1-acyl-sn-glycerol-3-phosphate acyltransferase converts LPA into phosphatidic acid (PA or 1,2-diacyl-sn-glycerol 3-phosphate) by esterifying an acyl-group to the sn-2 position of the glycerol backbone. PA is then transferred to the inner mitochondrial membrane to continue cardiolipin synthesis. Fourth, magnesium-dependent phosphatidate cytidylyltransferase catalyzes the conversion of PA into CDP-diacylglycerol. Fifth, CDP-diacylglycerol--glycerol-3-phosphate 3-phosphatidyltransferase synthesizes phosphatidylglycerophosphate (PGP). Sixth, phosphatidylglycerophosphatase and protein-tyrosine phosphatase dephosphorylates PGP to form phosphatidylglycerol (PG). Last, cardiolipin synthase catalyzes the synthesis of cardiolipin by transferring a phosphatidyl group from a second CDP-diacylglycerol to PG. It requires a divalent metal cation cofactor.

Proteins:
Glycerol-3-phosphate dehydrogenase [NAD(+)], cytoplasmic (Gpd1, P13707); Glycerol-3-phosphate dehydrogenase [NAD(+)], cytoplasmic (Gpd1, Q5DTS5); 1-Acyl-sn-glycerol-3-phosphate acyltransferase epsilon (Agpat5, Q9D1E8); 1-acyl-sn-glycerol-3-phosphate acyltransferase epsilon (Agpat5, Q8CGN6); Phosphatidate cytidylyltransferase 2 (Cds2, Q99L43); Phosphatidate cytidylyltransferase 2 (Cds2, Q6NSU1); CDP-diacylglycerol--glycerol-3-phosphate 3-phosphatidyltransferase, mitochondrial (Pgs1, Q8BHF7); CDP-diacylglycerol--glycerol-3-phosphate 3-phosphatidyltransferase, mitochondrial (Pgs1, Q8R4R7); Phosphatidylglycerophosphatase and protein-tyrosine phosphatase 1 (Ptpmt1, Q66GT5); Phosphatidylglycerophosphatase and protein-tyrosine phosphatase 1 (Ptpmt1, Q9D622); Glycerol-3-phosphate acyltransferase; Cardiolipin synthase

Genes in the diagram:
Gpam, Crls1

Metabolites:
CDP-DG(a-21:0/i-22:0); Coenzyme A; Cytidine monophosphate; Cytidine triphosphate; Dihydroxyacetone phosphate; Glycerol 3-phosphate; Hydrogen Ion; Isotridecanoyl-CoA; LysoPA(i-13:0/0:0); NAD; NADH; PG(16:0/16:0); Phosphate; Pyrophosphate; Water

Reactions among these elements:
1. Dihydroxyacetone phosphate + NADH => Glycerol 3-phosphate + NAD; catalyst: Glycerol-3-phosphate dehydrogenase [NAD(+)], cytoplasmic (Gpd1)
2. Isotridecanoyl-CoA + Glycerol 3-phosphate => Coenzyme A + LysoPA(i-13:0/0:0); catalyst: Glycerol-3-phosphate acyltransferase

References:
PMID 3027100, PMID 3755721, PMID 3015943, PMID 1721057, PMID 16682971, PMID 16141072